Transport, Outer Membrane Porin in Massilibacterium senegalense mt8
Subsystem of EMBL GEMs Massilibacterium senegalense mt8, a genome-scale metabolic model of Massilibacterium senegalense mt8. It holds 71 reactions and 1 gene.
The model file names no subsystems; reactions are grouped by the subsystem or pathway that their identifiers have in BiGG, VMH, KEGG or MetaCyc, so a group may be only a fragment of its pathway.

1. 23cAMP transport via diffusion (extracellular to periplasm)
   2',3'-Cyclic AMP [extracellular space] ⇌ 2',3'-Cyclic AMP [periplasm]

2. 23cCMP transport via diffusion (extracellular to periplasm)
   2',3'-Cyclic CMP [extracellular space] ⇌ 2',3'-Cyclic CMP [periplasm]

3. 23cGMP transport via diffusion (extracellular to periplasm)
   2',3'-Cyclic GMP [extracellular space] ⇌ 2',3'-Cyclic GMP [periplasm]

4. 23cUMP transport via diffusion (extracellular to periplasm)
   2',3'-Cyclic UMP [extracellular space] ⇌ 2',3'-Cyclic UMP [periplasm]

5. LalaDgluMdap (tripeptide) transport via diffusion (extracellular to periplasm)
   L-alanine-D-glutamate-meso-2,6-diaminoheptanedioate [extracellular space] ⇌ L-alanine-D-glutamate-meso-2,6-diaminoheptanedioate [periplasm]

6. LalaDgluMdapDala (pentapeptide) transport via diffusion (extracellular to periplasm)
   L-alanine-D-glutamate-meso-2,6-diaminoheptanedioate-D-alanine [extracellular space] ⇌ L-alanine-D-glutamate-meso-2,6-diaminoheptanedioate-D-alanine [periplasm]

7. Acetate transport via diffusion (extracellular to periplasm)
   Acetate [extracellular space] ⇌ Acetate [periplasm]
   Genes: WP_062199355.1

8. D-alanyl-D-alanine (DalaDala) transport via diffusion (extracellular to periplasm)
   D-Alanyl-D-alanine [extracellular space] ⇌ D-Alanyl-D-alanine [periplasm]

9. L-alanine transport via diffusion (extracellular to periplasm)
   L-Alanine [extracellular space] ⇌ L-Alanine [periplasm]

10. GlcNAc-anhMurNAc transport via diffusion (extracellular to periplasm)
   N-Acetyl-D-glucosamine(anhydrous)N-Acetylmuramic acid [extracellular space] ⇌ N-Acetyl-D-glucosamine(anhydrous)N-Acetylmuramic acid [periplasm]

11. L-aspartate transport via diffusion (extracellular to periplasm)
   L-Aspartate [extracellular space] ⇌ L-Aspartate [periplasm]

12. Butanesulfonate transport via diffusion (extracellular to periplasm)
   Butanesulfonate [extracellular space] ⇌ Butanesulfonate [periplasm]
   Genes: WP_062199355.1

13. Butyrate transport via diffusion (extracellular to periplasm)
   Butyrate (n-C4:0) [extracellular space] ⇌ Butyrate (n-C4:0) [periplasm]
   Genes: WP_062199355.1

14. Calcium (Ca+2) transport via diffusion (extracellular to periplasm), EC 3.6.3.8
   Calcium [extracellular space] ⇌ Calcium [periplasm]
   Genes: WP_062199355.1

15. Cadmium (Cd+2) transport via diffusion (extracellular to periplasm)
   Cadmium [extracellular space] ⇌ Cadmium [periplasm]
   Genes: WP_062199355.1

16. Citrate transport via diffusion (extracellular to periplasm)
   Citrate [extracellular space] ⇌ Citrate [periplasm]

17. Chloride (Cl-1) transport via diffusion (extracellular to periplasm)
   Chloride [extracellular space] ⇌ Chloride [periplasm]
   Genes: WP_062199355.1

18. CO2 transport via diffusion (extracellular to periplasm)
   CO2 [extracellular space] ⇌ CO2 [periplasm]
   Genes: WP_062199355.1

19. Cobalt (Co+2) transport via diffusion (extracellular to periplasm)
   Co2+ [extracellular space] ⇌ Co2+ [periplasm]
   Genes: WP_062199355.1

20. Copper (Cu+2) transport via diffusion (extracellular to periplasm)
   Cu2+ [extracellular space] ⇌ Cu2+ [periplasm]
   Genes: WP_062199355.1

21. Copper (Cu+1) transport via diffusion (extracellular to periplasm)
   Cu+ [extracellular space] ⇌ Cu+ [periplasm]
   Genes: WP_062199355.1

22. L-cysteine transport via diffusion (extracellular to periplasm)
   L-Cysteine [extracellular space] ⇌ L-Cysteine [periplasm]

23. Cytidine transport via diffusion (extracellular to periplasm)
   Cytidine [extracellular space] ⇌ Cytidine [periplasm]

24. D-Alanine transport via diffusion (extracellular to periplasm)
   D-Alanine [extracellular space] ⇌ D-Alanine [periplasm]

25. Decanoate transport via diffusion (extracellular to periplasm)
   Decanoate (n-C10:0) [extracellular space] ⇌ Decanoate (n-C10:0) [periplasm]

26. Ethanesulfonate transport via diffusion (extracellular to periplasm)
   Ethanesulfonate [extracellular space] ⇌ Ethanesulfonate [periplasm]
   Genes: WP_062199355.1

27. Ethanol transport via diffusion (extracellular to periplasm)
   Ethanol [extracellular space] ⇌ Ethanol [periplasm]
   Genes: WP_062199355.1

28. Iron (II) transport via diffusion (extracellular to periplasm)
   Fe2+ [extracellular space] ⇌ Fe2+ [periplasm]
   Genes: WP_062199355.1

29. Iron (III) transport via diffusion (extracellular to periplasm)
   Fe3+ [extracellular space] ⇌ Fe3+ [periplasm]
   Genes: WP_062199355.1

30. Formate transport via diffusion (extracellular to periplasm)
   Formate [extracellular space] ⇌ Formate [periplasm]
   Genes: WP_062199355.1

31. Fumarate transport via diffusion (extracellular to periplasm)
   Fumarate [extracellular space] ⇌ Fumarate [periplasm]

32. Glycero-3-phosphoethanolamine transport via diffusion (extracellular to periplasm)
   Sn-Glycero-3-phosphoethanolamine [extracellular space] ⇌ Sn-Glycero-3-phosphoethanolamine [periplasm]

33. D-glucuronat transport via diffusion (extracellular to periplasm)
   D-Glucuronate [extracellular space] ⇌ D-Glucuronate [periplasm]
   Genes: WP_062199355.1

34. Glycerol-3-phosphate transport via diffusion (extracellular to periplasm)
   Glycerol 3-phosphate [extracellular space] ⇌ Glycerol 3-phosphate [periplasm]

35. Glycolate transport via diffusion (extracellular to periplasm)
   Glycolate [extracellular space] ⇌ Glycolate [periplasm]

36. Glycerol transport via diffusion (extracellular to periplasm)
   Glycerol [extracellular space] ⇌ Glycerol [periplasm]
   Genes: WP_062199355.1

37. Glycine transport via diffusion (extracellular to periplasm)
   Glycine [extracellular space] ⇌ Glycine [periplasm]

38. Guanosine transport via diffusion (extracellular to periplasm)
   Guanosine [extracellular space] ⇌ Guanosine [periplasm]

39. H2O transport via diffusion (extracellular to periplasm)
   H2O [extracellular space] ⇌ H2O [periplasm]
   Genes: WP_062199355.1 (can also be spontaneous)

40. H2s transport via diffusion (extracellular to periplasm)
   Hydrogen sulfide [extracellular space] ⇌ Hydrogen sulfide [periplasm]

41. Hydrogen transport via diffusion (extracellular to periplasm)
   H2 [extracellular space] ⇌ H2 [periplasm]
   Genes: WP_062199355.1

42. Mercury (Hg+2) transport via diffusion (extracellular to periplasm)
   Hg2+ [extracellular space] ⇌ Hg2+ [periplasm]

43. Proton transport via diffusion (extracellular to periplasm)
   H+ [extracellular space] ⇌ H+ [periplasm]
   Genes: WP_062199355.1

44. Hypoxanthine transport via diffusion (extracellular to periplasm)
   Hypoxanthine [extracellular space] ⇌ Hypoxanthine [periplasm]
   Genes: WP_062199355.1

45. L-isoleucine transport via diffusion (extracellular to periplasm)
   L-Isoleucine [extracellular space] ⇌ L-Isoleucine [periplasm]
   Genes: WP_062199355.1

46. Isethionate transport via diffusion (extracellular to periplasm)
   Isethionic acid [extracellular space] ⇌ Isethionic acid [periplasm]
   Genes: WP_062199355.1

47. Potassium transport via diffusion (extracellular to periplasm)
   Potassium [extracellular space] ⇌ Potassium [periplasm]
   Genes: WP_062199355.1

48. L-leucine transport via diffusion (extracellular to periplasm)
   L-Leucine [extracellular space] ⇌ L-Leucine [periplasm]
   Genes: WP_062199355.1

49. Methanol transport via diffusion (extracellular to periplasm)
   Methanol [extracellular space] ⇌ Methanol [periplasm]
   Genes: WP_062199355.1

50. Magnesium (Mg+2) transport via diffusion (extracellular to periplasm)
   Magnesium [extracellular space] ⇌ Magnesium [periplasm]
   Genes: WP_062199355.1

51. Manganese (Mn+2) transport via diffusion (extracellular to periplasm)
   Mn2+ [extracellular space] ⇌ Mn2+ [periplasm]
   Genes: WP_062199355.1

52. Methanesulfonate transport via diffusion (extracellular to periplasm)
   Methanesulfonate [extracellular space] ⇌ Methanesulfonate [periplasm]
   Genes: WP_062199355.1

53. Sodium transport via diffusion (extracellular to periplasm)
   Sodium [extracellular space] ⇌ Sodium [periplasm]
   Genes: WP_062199355.1

54. Ammonia transport via diffusion (extracellular to periplasm)
   Ammonium [extracellular space] ⇌ Ammonium [periplasm]
   Genes: WP_062199355.1 (can also be spontaneous)

55. Nickel transport via diffusion (extracellular to periplasm)
   Nickel [extracellular space] ⇌ Nickel [periplasm]
   Genes: WP_062199355.1

56. Nitrite transport via diffusion (extracellular to periplasm)
   Nitrite [extracellular space] ⇌ Nitrite [periplasm]
   Genes: WP_062199355.1

57. Nitrate transport via diffusion (extracellular to periplasm)
   Nitrate [extracellular space] ⇌ Nitrate [periplasm]
   Genes: WP_062199355.1

58. Octanoate transport via diffusion (extracellular to periplasm)
   Octanoate (n-C8:0) [extracellular space] ⇌ Octanoate (n-C8:0) [periplasm]

59. Phosphate transport via diffusion (extracellular to periplasm)
   Phosphate [extracellular space] ⇌ Phosphate [periplasm]
   Genes: WP_062199355.1

60. Pantothenate transport via diffusion (extracellular to periplasm)
   (R)-Pantothenate [extracellular space] ⇌ (R)-Pantothenate [periplasm]

61. Propionate transport via diffusion
   Propionate (n-C3:0) [extracellular space] ⇌ Propionate (n-C3:0) [periplasm]
   Genes: WP_062199355.1

62. Putrescine transport via diffusion (extracellular to periplasm)
   Putrescine [extracellular space] ⇌ Putrescine [periplasm]

63. Pyruvate transport via diffusion (extracellular to periplasm)
   Pyruvate [extracellular space] ⇌ Pyruvate [periplasm]
   Genes: WP_062199355.1

64. L-serine transport via diffusion (extracellular to periplasm)
   L-Serine [extracellular space] ⇌ L-Serine [periplasm]

65. Sulfite transport via diffusion (extracellular to periplasm)
   Sulfite [extracellular space] ⇌ Sulfite [periplasm]
   Genes: WP_062199355.1

66. Sulfate transport via diffusion (extracellular to periplasm)
   Sulfate [extracellular space] ⇌ Sulfate [periplasm]
   Genes: WP_062199355.1

67. Sulfoaceate transport via diffusion (extracellular to periplasm)
   Sulfoacetate [extracellular space] ⇌ Sulfoacetate [periplasm]
   Genes: WP_062199355.1

68. Taurine transport via diffusion (extracellular to periplasm)
   Taurine [extracellular space] ⇌ Taurine [periplasm]
   Genes: WP_062199355.1

69. Thiosulfate transport via diffusion (extracellular to periplasm)
   Thiosulfate [extracellular space] ⇌ Thiosulfate [periplasm]
   Genes: WP_062199355.1

70. L-valine transport via diffusion (extracellular to periplasm)
   L-Valine [extracellular space] ⇌ L-Valine [periplasm]
   Genes: WP_062199355.1

71. Zinc (Zn+2) transport via diffusion (extracellular to periplasm)
   Zinc [extracellular space] ⇌ Zinc [periplasm]
   Genes: WP_062199355.1